One subsystem of AGORA2 Streptococcus agalactiae CCUG 29782, a genome-scale metabolic model of Streptococcus agalactiae CCUG 29782, version 2.01: 5 reactions and 10 genes.

reaction | equation | compartment | EC | gene rule | PMID
S-Alkyl-L-cysteine S-oxide alkyl-sulfenate-lyase | S-Alkyl-L-cysteine S-oxide ⇌ 2-aminoacrylic acid + Alkyl sulfenate | cytosol | - | SAG0056_RS0102085 or WP_000568321.1 | -
thiol-containing-reductant:hydroperoxide oxidoreductase | 2 Aryl thiol + Hydroperoxide ⇌ H2O + alcohol + Oxidized thiol-containing reductant (R-S-S-R) | cytosol | - | ahpC | -
2-mercaptoethanesulfonate,acetoacetate:NADP+ oxidoreductase | Acetoacetate + Coenzyme M + NADP+ ⇌ CO2 + NADPH + 2-(2-Oxopropylthio)ethanesulfonate | cytosol | - | WP_000272353.1 | -
Thioredoxin reductase (EC 1.8.1.9) | H+ + NADPH + Oxidized thioredoxin ⇌ NADP+ + Reduced thioredoxin | cytosol | 1.8.1.9 | SAG0056_RS0106585 or SAG0056_RS0103140 | -
Thiosulfate thiol sulfurtransferase | 2 Reduced glutathione + thiosulfate(2-) ⇌ Oxidized glutathione + Hydrogen sulfide + Sulfite | cytosol | - | WP_000639603.1 or WP_000173346.1 or SAG0056_RS0108670 or WP_000863502.1 | -

Genes: SAG0056_RS0102085, WP_000568321.1, ahpC, WP_000272353.1, SAG0056_RS0106585, SAG0056_RS0103140, WP_000639603.1, WP_000173346.1, SAG0056_RS0108670, WP_000863502.1

Subsystem: Sulfur metabolism